Glyoxylate and dicarboxylate metabolism in Bacillus cereus MSX A1
Subsystem of AGORA2 Bacillus cereus MSX A1, a genome-scale metabolic model of Bacillus cereus MSX A1, version 2.01. It holds 13 reactions and 25 genes.

- 2-Hydroxy-3-oxoadipate + Carbon dioxide <=> 2-Oxoglutarate + glyoxylate + proton in the cytosol. 2-Hydroxy-3-oxoadipate glyoxylate-lyase (carboxylating), encoded by WP_001059210.1 or II5_RS00210.
- Oxidized ferredoxin + 2 L-glutamate <=> 2-Oxoglutarate + Reduced ferredoxin + L-glutamine in the cytosol. glu-L[c]:ferredoxin oxidoreductase (transaminating) (EC 1.4.7.1), encoded by 1053220.3.1372_5.peg. MetaNetX MNXR35431.
- glyoxylate + Water + Nicotinamide adenine dinucleotide => 2 proton + Nicotinamide adenine dinucleotide - reduced + oxalate(2-) in the cytosol. Glyoxylate Oxidase, encoded by II5_RS07305 or II5_RS18425 or WP_000028385.1 or WP_000716435.1. MetaNetX MNXR100304.
- Coenzyme A + glyoxylate + Nicotinamide adenine dinucleotide phosphate <=> Nicotinamide adenine dinucleotide phosphate - reduced + oxalyl-CoA in the cytosol. Glyoxylate:NADP+ oxidoreductase (CoA-oxalylating), encoded by WP_000840680.1 or WP_001081119.1.
- Coenzyme A + proton + L-malate <=> Acetyl-CoA + glyoxylate + Water in the cytosol. Glyoxylate synthase, reversible (EC 2.3.3.9), encoded by 1053220.3.3933_44.peg. MetaNetX MNXR3388.
- glyoxylate + proton + Nicotinamide adenine dinucleotide - reduced => glycolate + Nicotinamide adenine dinucleotide in the cytosol. Glycolate dehydrogenase (NAD) (EC 1.1.1.26), encoded by ((II5_RS28065 or II5_RS17785) and (II5_RS17785 or II5_RS28065)) or (II5_RS28065 or II5_RS17785). MetaNetX MNXR2759.
- glycolate + O2 => glyoxylate + Hydrogen peroxide in the cytosol. Glycolate oxidase (EC 1.1.3.15), encoded by WP_000209615.1 or (II5_RS18370 and unknown gene). Rhea 25314; KEGG R00475; MetaNetX MNXR100338.
- glyoxylate + proton + Nicotinamide adenine dinucleotide phosphate - reduced => glycolate + Nicotinamide adenine dinucleotide phosphate in the cytosol. Glycolate Dehydrogenase (NADP) (EC 1.1.1.79), encoded by (II5_RS28065 or II5_RS17785) and (II5_RS28065 or II5_RS17785). Rhea 10995; KEGG R00465; MetaNetX MNXR100332.
- (R)-3-hydroxybutanoyl-CoA(4-) + Nicotinamide adenine dinucleotide phosphate <=> Acetoacetyl-CoA + proton + Nicotinamide adenine dinucleotide phosphate - reduced in the cytosol. (R)-3-Hydroxybutanoyl-CoA:NADP+ oxidoreductase, encoded by (II5_RS18270 or WP_000250407.1) or (WP_000250407.1 or II5_RS18270). MetaNetX MNXR11014.
- Formate + Nicotinamide adenine dinucleotide => Carbon dioxide + Nicotinamide adenine dinucleotide - reduced in the cytosol. Formate Dehydrogenase (EC 1.2.1.2), encoded by (II5_RS07210 or II5_RS22450) or (II5_RS22455 or II5_RS07225). Rhea 15988; KEGG R00519; MetaNetX MNXR99475.
- 2-phosphonatoglycolate(3-) + Water => glycolate + hydrogenphosphate in the cytosol. Phosphoglycolate Phosphatase (EC 3.1.3.18), encoded by II5_RS13980 or WP_001024239.1 or WP_000278490.1 or II5_RS10000. MetaNetX MNXR4193.
- 2-Hydroxy-3-oxopropanoate + proton + Nicotinamide adenine dinucleotide - reduced => D-glycerate + Nicotinamide adenine dinucleotide in the cytosol. tartronate semialdehyde reductase irreversible, encoded by II5_RS04490 or II5_RS04490.
- 2-Hydroxy-3-oxopropanoate + proton + Nicotinamide adenine dinucleotide phosphate - reduced <=> D-glycerate + Nicotinamide adenine dinucleotide phosphate in the cytosol. tartronate semialdehyde reductase, NADP (EC 1.1.1.60), encoded by II5_RS04490 or II5_RS04490. MetaNetX MNXR6034.

Genes: WP_001059210.1, II5_RS00210, II5_RS18270, WP_000250407.1, II5_RS07210, II5_RS22450, II5_RS22455, II5_RS07225, 1053220.3.1372_5.peg, II5_RS07305, II5_RS18425, WP_000028385.1, WP_000716435.1, WP_000840680.1, WP_001081119.1, 1053220.3.3933_44.peg, II5_RS28065, II5_RS17785, WP_000209615.1, II5_RS18370, II5_RS13980, WP_001024239.1, WP_000278490.1, II5_RS10000, II5_RS04490